KBase model GCF_000325745.1: Cysteine and methionine metabolism
Organism: Liberibacter crescens BT-1
8 reactions and 6 genes.
The model file names no subsystems; reactions are grouped by the subsystem or pathway that their identifiers have in BiGG, VMH, KEGG or MetaCyc, so a group may be only a fragment of its pathway.

reaction | equation | compartment | EC | gene rule | PMID
rxn00423_c0: acetyl-CoA:L-serine O-acetyltransferase | Acetyl-CoA + L-Serine → CoA + O-Acetyl-L-serine | cytosol | 2.3.1.30 | B488_RS02880 | -
rxn00649_c0: O3-acetyl-L-serine:hydrogen-sulfide 2-amino-2-carboxyethyltransferase | H2S + O-Acetyl-L-serine → Acetate + L-Cysteine | cytosol | 2.5.1.47, 2.5.1.65 | B488_RS02875 | -
rxn02302_c0: O-Acetyl-L-homoserine succinate-lyase (adding cysteine) | L-Cysteine + O-Acetyl-L-homoserine ⇌ Acetate + H+ + Cystathionine | cytosol | 2.5.1.48 | B488_RS00315 | -
rxn00740_c0: O-Succinyl-L-homoserine succinate-lyase (deaminating; 2-oxobutanoate-forming) | H2O + O-Succinyl-L-homoserine → NH3 + Succinate + H+ + 2-Oxobutyrate | cytosol | 2.5.1.48, 4.3.1.- | B488_RS00315 | -
rxn01303_c0: Acetyl-CoA:L-homoserine O-acetyltransferase | Acetyl-CoA + L-Homoserine → CoA + O-Acetyl-L-homoserine | cytosol | 2.3.1.31 | - | -
rxn00693_c0: 5-Methyltetrahydrofolate:L-homocysteine S-methyltransferase | Homocysteine + 5-Methyltetrahydrofolate → L-Methionine + Tetrahydrofolate | cytosol | 2.1.1.13 | - | -
rxn00126_c0: ATP:L-methionine S-adenosyltransferase | H2O + ATP + L-Methionine → Phosphate + PPi + S-Adenosyl-L-methionine + H+ | cytosol | 2.5.1.6 | B488_RS00805 | -
rxn06077_c0: L-methionine:oxidized-thioredoxin S-oxidoreductase | H2O + L-Methionine + trdox ⇌ L-Methionine S-oxide + trdrd | cytosol | 1.8.4.13, 1.8.4.14 | B488_RS05970 and B488_RS04965 | -

Genes: B488_RS02880, B488_RS02875, B488_RS00805, B488_RS00315, B488_RS05970, B488_RS04965